One subsystem of 698957.3 (emmamglass/Gardnerella_Pangenome), a genome-scale metabolic model of Gardnerella vaginalis 1500E: 6 reactions and 15 genes.
The model file names no subsystems; reactions are grouped by the subsystem or pathway that their identifiers have in BiGG, VMH, KEGG or MetaCyc, so a group may be only a fragment of its pathway.
Gene identifiers with a prefix, such as msz:MSSIH_1582, appear to be sequence matches in KEGG and can belong to other species.

1. Hydrogen selenide:NADP+ oxidoreductase, EC 1.8.1.-, 1.8.1.9
   3 NADPH + Selenite + 4 H+ <-> 3 NADP + Selenide + 3 H2O  (cytosol)
   Genes: mter:4434518_02166 or msz:MSSIH_1582 or fll:EI427_00450 or gva:HMPREF0424_0054

2. CHLREDRAFT_179884 aminotransferase-like protein [SP:A8JGE3_CHLRE], EC 4.4.1.16
   Selenocysteine + AH2 <-> L-Alanine + Selenide + A  (cytosol)
   Genes: rvi:RVIR1_05940 or cuj:CUL131002_1183c or gva:HMPREF0424_0386

3. methaneselenol:NADP+ oxidoreductase, EC 1.8.1.9
   Methylselenic acid + 2 NADPH + 3 H+ <-> Methaneselenol + 2 H2O + 2 NADP  (cytosol)
   Genes: mter:4434518_02166 or msz:MSSIH_1582 or fll:EI427_00450 or gva:HMPREF0424_0054

4. ATP:selenate adenylyltransferase, EC 2.7.7.4
   Selenate + ATP <-> PPi + Adenylylselenate  (cytosol)
   Genes: rpd:RPD_1153 or abq:ABAZ39_06030 or rpe:RPE_1761 or gak:X907_0578 or pmob:HG718_01310

5. 5-methyltetrahydropteroyltri-L-glutamate:L-selenohomocysteine Se-methyltransferase, EC 2.1.1.13, 2.1.1.14
   5-Methyltetrahydropteroyltri-L-glutamate + Selenohomocysteine <-> Tetrahydropteroyltri-L-glutamate + Selenomethionine  (cytosol)
   Genes: daa:AKL17_2636 or gva:HMPREF0424_0934

6. Selenomethionine:tRNAMet ligase (AMP-forming), EC 6.1.1.10
   ATP + 2 H+ + Selenomethionine + tRNA(Met) <-> Selenomethionyl-tRNA(Met) + PPi + AMP  (cytosol)
   Genes: gva:HMPREF0424_1256

Genes: mter:4434518_02166, msz:MSSIH_1582, fll:EI427_00450, gva:HMPREF0424_0054, rpd:RPD_1153, abq:ABAZ39_06030, rpe:RPE_1761, gak:X907_0578, pmob:HG718_01310, daa:AKL17_2636, gva:HMPREF0424_0934, rvi:RVIR1_05940, cuj:CUL131002_1183c, gva:HMPREF0424_0386, gva:HMPREF0424_1256

Subsystem: Selenocompound metabolism